One subsystem of Mus musculus (SchroederLabWSU/ecMMU1868-TPS), a genome-scale metabolic model of Mus musculus: 12 reactions and 2 genes.

1. Biotinidase (biotin), nuclear, EC 3.5.1.12
   Biocytin + H2O → Biotin + L-Lysine  (nucleus)
   Genes: Btd

2. Biotinidase (biotin), extracellular, EC 3.5.1.12
   Biocytin + H2O → Biotin + L-Lysine  (extracellular)
   Genes: Btd

3. Apocarboxylase formation
   Apocarboxlase (No Lys Residue) + L-Lysine → Apoc-Lysine + H2O + H+  (cytoplasm)

4. Holocarboxylase synthestase (biotin protein ligase)
   Apoc-Lysine + Biotinyl-5-Adenosine-5'-Monophosphate → AMP + Holocarboxylase (Biotin Covalent Bound To Lys Residue Of Apoc) + H+  (cytoplasm)
   Genes: Hlcs

5. Proteolysis of apoC-Lys-btn
   Holocarboxylase (Biotin Covalent Bound To Lys Residue Of Apoc) + H2O → Apocarboxlase (No Lys Residue) + Biocytin  (cytoplasm)

6. Biotinidase (biotin), EC 3.5.1.12
   Biocytin + H2O → Biotin + L-Lysine  (cytoplasm)
   Genes: Btd

7. Biotin acetyl CoA carboxylase ligase, EC 6.2.1.11, 6.3.4.10, 6.3.4.11, 6.3.4.15, 6.3.4.9
   ATP + Biotin + H+ → Biotinyl-5-Adenosine-5'-Monophosphate + Diphosphate  (cytoplasm)
   Genes: Hlcs

8. Apocarboxylase formation, mitochondrial
   Apocarboxlase (No Lys Residue) + L-Lysine → Apoc-Lysine + H2O + H+  (mitochondrion)

9. Holocarboxylase synthestase (biotin protein ligase), mitochondrial
   Apoc-Lysine + Biotinyl-5-Adenosine-5'-Monophosphate → AMP + Holocarboxylase (Biotin Covalent Bound To Lys Residue Of Apoc) + H+  (mitochondrion)
   Genes: Hlcs

10. Proteolysis of apoC-Lys-btn, mitochondrial
   Holocarboxylase (Biotin Covalent Bound To Lys Residue Of Apoc) + H2O → Apocarboxlase (No Lys Residue) + Biocytin  (mitochondrion)

11. Biotinidase (biotin), mitochondrial, EC 3.5.1.12
   Biocytin + H2O → Biotin + L-Lysine  (mitochondrion)
   Genes: Btd

12. Biotin-[acetyl-CoA-carboxylase] ligase, mitochondrial, EC 6.2.1.11, 6.3.4.10, 6.3.4.11, 6.3.4.15, 6.3.4.9
   ATP + Biotin + H+ → Biotinyl-5-Adenosine-5'-Monophosphate + Diphosphate  (mitochondrion)
   Genes: Hlcs

Genes: Hlcs, Btd

Subsystem: Biotin metabolism